pyruvate fermentation to butanol I in Isoalcanivorax pacificus
Subsystem of Alcanivorax-pacificus (paromita98/RECONSTRUCTION-OF-GENOME-SCALE-METABOLIC-MODEL), a genome-scale metabolic model of Isoalcanivorax pacificus. It holds 33 reactions and 19 genes.

- NADP + Ethanol ⇌ H+ + NADPH + Acetaldehyde in the cytosol. Ethanol:NADP+ oxidoreductase (EC 1.1.1.2), encoded by NZ_CP004387_1_2061298_2062341. KEGG R00746; MetaNetX MNXR95726.
- NADP + Glycerol ⇌ H+ + NADPH + D-Glyceraldehyde in the cytosol. Glycerol:NADP+ oxidoreductase (EC 1.1.1.2), encoded by NZ_CP004387_1_2061298_2062341. KEGG R01041; MetaNetX MNXR95711.
- NAD + CoA + Butanal ⇌ H+ + NADH + Butyryl-CoA in the cytosol. butanal:NAD+ oxidoreductase (CoA-acylating) (EC 1.2.1.10), encoded by NZ_CP004387_1_1558581_1559489 or NZ_CP004387_1_3024829_3025746. KEGG R01172; MetaNetX MNXR96320.
- Acetyl-CoA + Butyryl-CoA ⇌ CoA + 3-Oxohexanoyl-CoA in the cytosol. butanoyl-CoA:acetyl-CoA C-butanoyltransferase (EC 2.3.1.16), no gene assigned. KEGG R01177; MetaNetX MNXR95196.
- NAD + (S)-Hydroxyhexanoyl-CoA ⇌ H+ + NADH + 3-Oxohexanoyl-CoA in the cytosol. (S)-Hydroxyhexanoyl-CoA:NAD+ oxidoreductase (EC 1.1.1.35), encoded by NZ_CP004387_1_2463094_2461097 or NZ_CP004387_1_2848754_2850901. KEGG R04748; MetaNetX MNXR100543.
- NAD + (S)-3-Hydroxybutyryl-CoA ⇌ H+ + NADH + Acetoacetyl-CoA in the cytosol. (S)-3-Hydroxybutanoyl-CoA:NAD+ oxidoreductase (EC 1.1.1.35), encoded by NZ_CP004387_1_2463094_2461097 or NZ_CP004387_1_2848754_2850901. KEGG R01975; MetaNetX MNXR100541.
- 2 Acetyl-CoA ⇌ CoA + Acetoacetyl-CoA in the cytosol. Acetyl-CoA:acetyl-CoA C-acetyltransferase (EC 2.3.1.16, 2.3.1.9), encoded by NZ_CP004387_1_1227813_1226635 or NZ_CP004387_1_124381_123227 or NZ_CP004387_1_2464386_2463169 or NZ_CP004387_1_2850928_2852100 or NZ_CP004387_1_2972515_2971325. KEGG R00238; MetaNetX MNXR95194.
- NADP + Tryptophol ⇌ H+ + NADPH + Indoleacetaldehyde in the cytosol. indole-3-ethanol:NADP+ oxidoreductase (EC 1.1.1.2), encoded by NZ_CP004387_1_2061298_2062341. KEGG R02680; MetaNetX MNXR107662.
- (S)-3-Hydroxybutyryl-CoA ⇌ H2O + Crotonyl-CoA in the cytosol. (S)-3-Hydroxybutanoyl-CoA hydro-lyase (EC 4.2.1.150), no gene assigned. KEGG R03026; MetaNetX MNXR97883.
- (R)-3-Hydroxybutanoyl-CoA ⇌ H2O + Crotonyl-CoA in the cytosol. (3R)-3-Hydroxybutanoyl-CoA hydro-lyase (EC 4.2.1.150), no gene assigned. KEGG R03027; MetaNetX MNXR107898.
- H2O + H+ + Crotonyl-CoA ⇌ 3-Hydroxybutanoyl-CoA in the cytosol. rxn03874 (EC 4.2.1.150), no gene assigned. KEGG R05595; MetaNetX MNXR109706.
- 2 NADH + Crotonyl-CoA + 2 Oxidizedferredoxin → 2 NAD + Butyryl-CoA + 2 Reducedferredoxin in the cytosol. Butyryl-CoA dehydrogenase (Etf complex) (EC 1.3.1.109), encoded by NZ_CP004387_1_1486070_1487230 or NZ_CP004387_1_1494203_1495345 or NZ_CP004387_1_1655092_1656213 or NZ_CP004387_1_1928012_1926861 or NZ_CP004387_1_21444_22580 or NZ_CP004387_1_2839150_2838017 or NZ_CP004387_1_3649695_3650813 or NZ_CP004387_1_984492_985610.
- H+ + CO2 + Acetyl-CoA + 2 Reducedferredoxin ⇌ Pyruvate + CoA + 2 Oxidizedferredoxin in the cytosol. pyruvate ferredoxin oxidoreductase (EC 1.2.7.1, 1.2.7.2), no gene assigned.
- 2 H+ + Pyruvate + CoA + FMN → CO2 + Acetyl-CoA + FMNH2 in the cytosol. PDH2 (EC 1.2.7.1, 1.2.7.2), no gene assigned.
- CoA + 2-Oxobutyrate + 2 Oxidizedferredoxin → H+ + CO2 + Propionyl-CoA + 2 Reducedferredoxin in the cytosol. 2-oxobutanoate:ferredoxin 2-oxidoreductase (CoA-propionylating) (EC 1.2.7.1, 1.2.7.2), no gene assigned.
- NAD + (S)-3-Hydroxyhexadecanoyl-CoA ⇌ H+ + NADH + 3-Oxopalmitoyl-CoA in the cytosol. (S)-3-Hydroxyhexadecanoyl-CoA:NAD+ oxidoreductase (EC 1.1.1.35), encoded by NZ_CP004387_1_2463094_2461097 or NZ_CP004387_1_2848754_2850901. KEGG R04737; MetaNetX MNXR100548.
- NAD + (S)-3-Hydroxydodecanoyl-CoA ⇌ H+ + NADH + 3-Oxododecanoyl-CoA in the cytosol. (S)-3-Hydroxydodecanoyl-CoA:NAD+ oxidoreductase (EC 1.1.1.35), encoded by NZ_CP004387_1_2463094_2461097 or NZ_CP004387_1_2848754_2850901. KEGG R04741; MetaNetX MNXR100546.
- NAD + (S)-Hydroxydecanoyl-CoA ⇌ H+ + NADH + 3-Oxodecanoyl-CoA in the cytosol. (S)-Hydroxydecanoyl-CoA:NAD+ oxidoreductase (EC 1.1.1.35), encoded by NZ_CP004387_1_2463094_2461097 or NZ_CP004387_1_2848754_2850901. KEGG R04743; MetaNetX MNXR100545.
- NAD + (S)-Hydroxyoctanoyl-CoA ⇌ H+ + NADH + 3-Oxooctanoyl-CoA in the cytosol. (S)-Hydroxyoctanoyl-CoA:NAD+ oxidoreductase (EC 1.1.1.35), encoded by NZ_CP004387_1_2463094_2461097 or NZ_CP004387_1_2848754_2850901. KEGG R04745; MetaNetX MNXR100544.
- NAD + 3alpha,7alpha,24-Trihydroxy-5beta-cholestanoyl-CoA ⇌ H+ + NADH + 3alpha,7alpha-Dihydroxy-5beta-24-oxocholestanoyl-CoA in the cytosol. 3alpha,7alpha,24-trihydroxy-5beta-cholestanoyl-CoA:NAD+ oxidoreductase (EC 1.1.1.35), encoded by NZ_CP004387_1_2463094_2461097 or NZ_CP004387_1_2848754_2850901. KEGG R04810; MetaNetX MNXR109134.
- NAD + 3alpha,7alpha,12alpha,24-Tetrahydroxy-5beta-cholestanoyl-CoA ⇌ H+ + NADH + 3alpha,7alpha,12alpha-Trihydroxy-5beta-24-oxocholestanoyl-CoA in the cytosol. 3alpha,7alpha,12alpha,24-tetrahydroxy-5beta-cholestanoyl-CoA:NAD+ oxidoreductase (EC 1.1.1.35), encoded by NZ_CP004387_1_2463094_2461097 or NZ_CP004387_1_2848754_2850901. KEGG R04812; MetaNetX MNXR109136.
- NAD + (24R,25R)-3alpha,7alpha,12alpha,24-Tetrahydroxy-5beta-cholestan-26- oyl-CoA ⇌ H+ + NADH + 3alpha,7alpha,12alpha-Trihydroxy-5beta-24-oxocholestanoyl-CoA in the cytosol. 3alpha,7alpha,12alpha,24-tetrahydroxy-5beta-cholestanoyl-CoA:NAD+ oxidoreductase (EC 1.1.1.35), encoded by NZ_CP004387_1_2463094_2461097 or NZ_CP004387_1_2848754_2850901.
- NADP + 6-Hydroxyhexanoate ⇌ H+ + NADPH + 6-Oxohexanoate in the cytosol. 6-Hydroxyhexanoate:NADP+ oxidoreductase (EC 1.1.1.2), encoded by NZ_CP004387_1_2061298_2062341. KEGG R05231; MetaNetX MNXR109407.
- NAD + (Hydroxymethylphenyl)succinyl-CoA ⇌ H+ + NADH + Benzoylsuccinyl-CoA in the cytosol. (3S)-3-Hydroxyacyl-CoA:NAD+ oxidoreductase (EC 1.1.1.35), encoded by NZ_CP004387_1_2463094_2461097 or NZ_CP004387_1_2848754_2850901. KEGG R05575; MetaNetX MNXR109693.
- H+ + NADH + 3-Oxoadipyl-CoA → NAD + (3S)-3-Hydroxyadipyl-CoA in the cytosol. (S)-3-hydroxyacyl-CoA:NAD+ oxidoreductase (EC 1.1.1.35), encoded by NZ_CP004387_1_2463094_2461097 or NZ_CP004387_1_2848754_2850901. KEGG R06941; MetaNetX MNXR100555.
- NAD + (S)-3-Hydroxyacyl-CoA ⇌ H+ + NADH + 3-Oxoacyl-CoA in the cytosol. (3S)-3-Hydroxyacyl-CoA:NAD+ oxidoreductase (EC 1.1.1.35), encoded by NZ_CP004387_1_2463094_2461097 or NZ_CP004387_1_2848754_2850901. KEGG R01778; MetaNetX MNXR100551.
- H+ + NADH + 3-Oxotetradecanoyl-CoA → NAD + (S)-3-Hydroxytetradecanoyl-CoA in the cytosol. (S)-3-Hydroxytetradecanoyl-CoA:NAD+ oxidoreductase (EC 1.1.1.35), encoded by NZ_CP004387_1_2463094_2461097 or NZ_CP004387_1_2848754_2850901. KEGG R04739; MetaNetX MNXR100547.
- NAD + 3-Hydroxy-OPC8-CoA ⇌ H+ + NADH + 3-Oxo-OPC8-CoA in the cytosol. rxn07680 (EC 1.1.1.35), encoded by NZ_CP004387_1_2463094_2461097 or NZ_CP004387_1_2848754_2850901. KEGG R07890; MetaNetX MNXR111473.
- NAD + 3-Hydroxy-OPC6-CoA ⇌ H+ + NADH + 3-Oxo-OPC6-CoA in the cytosol. rxn07684 (EC 1.1.1.35), encoded by NZ_CP004387_1_2463094_2461097 or NZ_CP004387_1_2848754_2850901. KEGG R07894; MetaNetX MNXR111477.
- NAD + 3-Hydroxy-OPC4-CoA ⇌ H+ + NADH + 3-Oxo-OPC4-CoA in the cytosol. rxn07688 (EC 1.1.1.35), encoded by NZ_CP004387_1_2463094_2461097 or NZ_CP004387_1_2848754_2850901. KEGG R07898; MetaNetX MNXR111481.
- NAD + 3-Hydroxy-5-methylhex-4-enoyl-CoA ⇌ H+ + NADH + 5-Methyl-3-oxo-4-hexenoyl-CoA in the cytosol. 3-hydroxy-5-methylhex-4-enoyl-CoA:NAD+ oxidoreductase (EC 1.1.1.35), encoded by NZ_CP004387_1_2463094_2461097 or NZ_CP004387_1_2848754_2850901. KEGG R08094; MetaNetX MNXR111673.
- NAD + (S)-3-Hydroxyoctadecanoyl-CoA → H+ + NADH + 3-Oxostearoyl-CoA in the cytosol. 3-hydroxyacyl-CoA dehydrogenase (3-oxooctadecanoyl-CoA) (EC 1.1.1.35), encoded by NZ_CP004387_1_2463094_2461097 or NZ_CP004387_1_2848754_2850901.
- NAD + (2R)-3-hydroxy-2-methylpropanoate ⇌ H+ + NADH + (2S)-2-methyl-3-oxopropanoate in the cytosol. 3-Hydroxy-2-methylpropanoate:NAD+ oxidoreductase (EC 1.1.1.35), encoded by NZ_CP004387_1_2463094_2461097 or NZ_CP004387_1_2848754_2850901 or NZ_CP004387_1_2837937_2837059.

Genes: NZ_CP004387_1_1227813_1226635, NZ_CP004387_1_124381_123227, NZ_CP004387_1_2464386_2463169, NZ_CP004387_1_2850928_2852100, NZ_CP004387_1_2972515_2971325, NZ_CP004387_1_2061298_2062341, NZ_CP004387_1_1558581_1559489, NZ_CP004387_1_3024829_3025746, NZ_CP004387_1_2463094_2461097, NZ_CP004387_1_2848754_2850901, NZ_CP004387_1_2837937_2837059, NZ_CP004387_1_1486070_1487230, NZ_CP004387_1_1494203_1495345, NZ_CP004387_1_1655092_1656213, NZ_CP004387_1_1928012_1926861, NZ_CP004387_1_21444_22580, NZ_CP004387_1_2839150_2838017, NZ_CP004387_1_3649695_3650813, NZ_CP004387_1_984492_985610